# Biosynthesis of cofactors - Nonlabens marinus
KEGG pathway nmf01240
Organism: Nonlabens marinus (Prokaryotes > Bacteria > Bacteroidota > Nonlabens)
Derived from the reference map by orthology, which does not show that the pathway is active here.
Only part of this genome's gene assignments is listed here.
Class: Pathway map

[Heme biosynthesis, plants and bacteria, glutamate => heme (module M00121, complete in this genome)]
Step 1: L-Glutamate => L-Glutamyl-tRNA(Glu). tRNA(Glu) + L-Glutamate + ATP <=> L-Glutamyl-tRNA(Glu) + Diphosphate + AMP (R05578, EC 6.1.1.17). Catalysed by glutamyl-tRNA synthetase: NMS_0829.
Step 2: L-Glutamyl-tRNA(Glu) => (S)-4-Amino-5-oxopentanoate. L-Glutamyl-tRNA(Glu) + NADPH + H+ <=> (S)-4-Amino-5-oxopentanoate + tRNA(Glu) + NADP+ (R04109, EC 1.2.1.70). Catalysed by glutamyl-tRNA reductase: NMS_0919.
Step 3: (S)-4-Amino-5-oxopentanoate => 5-Aminolevulinate. 5-Aminolevulinate <=> (S)-4-Amino-5-oxopentanoate (R02272, EC 5.4.3.8). Catalysed by glutamate-1-semialdehyde 2,1-aminomutase: NMS_1656.
Step 4: 5-Aminolevulinate => Porphobilinogen. 2 5-Aminolevulinate <=> Porphobilinogen + 2 H2O (R00036, EC 4.2.1.24). Catalysed by porphobilinogen synthase: NMS_0901.
Step 5: Porphobilinogen => Hydroxymethylbilane. 4 Porphobilinogen + H2O <=> Hydroxymethylbilane + 4 Ammonia (R00084, EC 2.5.1.61). Catalysed by hydroxymethylbilane synthase: NMS_0918.
Step 6: Hydroxymethylbilane => Uroporphyrinogen III. Hydroxymethylbilane <=> Uroporphyrinogen III + H2O (R03165, EC 4.2.1.75). Catalysed by uroporphyrinogen-III synthase: NMS_0613.
Step 7: Uroporphyrinogen III => Coproporphyrinogen III. Uroporphyrinogen III <=> Coproporphyrinogen III + 4 CO2 (R03197, EC 4.1.1.37). Catalysed by uroporphyrinogen decarboxylase: NMS_0612.
Step 8: Coproporphyrinogen III => Protoporphyrinogen IX. Coproporphyrinogen III + Oxygen <=> Protoporphyrinogen IX + 2 CO2 + 2 H2O (R03220, EC 1.3.3.3). Catalysed by coproporphyrinogen III oxidase: NMS_0609.
Step 9: Protoporphyrinogen IX => Protoporphyrin. Protoporphyrinogen IX + 3 Oxygen <=> Protoporphyrin + 3 Hydrogen peroxide (R03222, EC 1.3.3.4). Catalysed by protoporphyrinogen/coproporphyrinogen III oxidase: NMS_1677.
Step 10: Protoporphyrin => Heme. Protoporphyrin + Fe2+ <=> Heme + 2 H+ (R00310, EC 4.98.1.1). Catalysed by protoporphyrin/coproporphyrin ferrochelatase: NMS_0578.

[Pyrimidine ribonucleotide biosynthesis, UMP => UDP/UTP,CDP/CTP (module M00052, complete in this genome)]
Step 1: UMP <=> UDP. ATP + UMP <=> ADP + UDP (R00158, EC 2.7.4.22). Catalysed by uridylate kinase: NMS_0513.
Step 2: UDP <=> UTP. ATP + UDP <=> ADP + UTP (R00156, EC 2.7.4.6). Catalysed by nucleoside-diphosphate kinase: NMS_2259.
Step 3: UTP => CTP. ATP + UTP + Ammonia <=> ADP + Orthophosphate + CTP (R00571, EC 6.3.4.2). Catalysed by CTP synthase: NMS_2784. Alternatively: ATP + UTP + L-Glutamine + H2O <=> ADP + Orthophosphate + CTP + L-Glutamate (R00573, EC 6.3.4.2). Catalysed by CTP synthase: NMS_2784.
Step 4: CTP <=> CDP. ATP + CDP <=> ADP + CTP (R00570, EC 2.7.4.6). Catalysed by nucleoside-diphosphate kinase: NMS_2259.

[Biotin biosynthesis, pimeloyl-ACP/CoA => biotin (module M00123, complete in this genome)]
Step 1: Pimeloyl-[acyl-carrier protein] => 8-Amino-7-oxononanoate. Pimeloyl-[acyl-carrier protein] + L-Alanine <=> 8-Amino-7-oxononanoate + Acyl-carrier protein + CO2 (R10124, EC 2.3.1.47). Catalysed by 8-amino-7-oxononanoate synthase: NMS_0707.
Step 2: New starting compound: Pimeloyl-CoA => 8-Amino-7-oxononanoate. Pimeloyl-CoA + L-Alanine <=> 8-Amino-7-oxononanoate + CoA + CO2 (R03210, EC 2.3.1.47). Catalysed by 8-amino-7-oxononanoate synthase: NMS_0707.
Step 3: 8-Amino-7-oxononanoate => 7,8-Diaminononanoate. S-Adenosyl-L-methionine + 8-Amino-7-oxononanoate <=> S-Adenosyl-4-methylthio-2-oxobutanoate + 7,8-Diaminononanoate (R03231, EC 2.6.1.62). Catalysed by adenosylmethionine---8-amino-7-oxononanoate aminotransferase: NMS_0704.
Step 4: 7,8-Diaminononanoate => Dethiobiotin. ATP + 7,8-Diaminononanoate + CO2 <=> ADP + Orthophosphate + Dethiobiotin (R03182, EC 6.3.3.3). Catalysed by dethiobiotin synthetase: NMS_0705.
Step 5: Dethiobiotin => Biotin. Dethiobiotin + Sulfur donor + 2 S-Adenosyl-L-methionine + 2 e- + 2 H+ <=> Biotin + 2 L-Methionine + 2 5'-Deoxyadenosine (R01078, EC 2.8.1.6). Catalysed by biotin synthase: NMS_0702.

[Adenine ribonucleotide biosynthesis, IMP => ADP,ATP (module M00049, complete in this genome)]
Step 1: IMP => N6-(1,2-Dicarboxyethyl)-AMP. GTP + IMP + L-Aspartate <=> GDP + Orthophosphate + N6-(1,2-Dicarboxyethyl)-AMP (R01135, EC 6.3.4.4). Catalysed by adenylosuccinate synthase: NMS_2199.
Step 2: N6-(1,2-Dicarboxyethyl)-AMP => AMP. N6-(1,2-Dicarboxyethyl)-AMP <=> Fumarate + AMP (R01083, EC 4.3.2.2). Catalysed by adenylosuccinate lyase: NMS_1901.
Step 3: AMP => ADP. ATP + AMP <=> 2 ADP (R00127, EC 2.7.4.3). Catalysed by adenylate kinase: NMS_1456.
Step 4: ADP => ATP. ATP + NDP <=> ADP + Nucleoside triphosphate (R00331, EC 2.7.4.6). Catalysed by nucleoside-diphosphate kinase: NMS_2259.

[Lipoic acid biosynthesis, plants and bacteria, octanoyl-ACP => dihydrolipoyl-E2/H (module M00881, complete in this genome)]
Step 1: Octanoyl-[acp] => [Lipoyl-carrier protein E2]-N6-octanoyl-L-lysine. Octanoyl-[acp] + Lipoyl-carrier protein E2 <=> [Lipoyl-carrier protein E2]-N6-octanoyl-L-lysine + Acyl-carrier protein (R12427, EC 2.3.1.181). Catalysed by lipoyl(octanoyl) transferase: NMS_1629.
Step 2: [Lipoyl-carrier protein E2]-N6-octanoyl-L-lysine => Enzyme N6-(dihydrolipoyl)lysine. [Lipoyl-carrier protein E2]-N6-octanoyl-L-lysine + [Fe-S] cluster scaffold protein carrying a [4Fe-4S]2+ cluster + 2 S-Adenosyl-L-methionine + 2 Reduced [2Fe-2S] ferredoxin + 8 H+ <=> Enzyme N6-(dihydrolipoyl)lysine + [Fe-S] cluster scaffold protein + 2 Hydrogen sulfide + 4 Fe2+ + 2 L-Methionine + 2 5'-Deoxyadenosine + 2 Oxidized [2Fe-2S] ferredoxin (R12423, EC 2.8.1.8). Catalysed by lipoyl synthase: NMS_0274.
Step 3: From the substrate of step 1: Octanoyl-[acp] => [Glycine cleavage system H]-N6-octanoyl-L-lysine. Octanoyl-[acp] + Glycine cleavage system H <=> [Glycine cleavage system H]-N6-octanoyl-L-lysine + Acyl-carrier protein (R12428, EC 2.3.1.181). Catalysed by lipoyl(octanoyl) transferase: NMS_1629.
Step 4: [Glycine cleavage system H]-N6-octanoyl-L-lysine => Dihydrolipoylprotein. [Glycine cleavage system H]-N6-octanoyl-L-lysine + [Fe-S] cluster scaffold protein carrying a [4Fe-4S]2+ cluster + 2 S-Adenosyl-L-methionine + 2 Reduced [2Fe-2S] ferredoxin + 8 H+ <=> Dihydrolipoylprotein + [Fe-S] cluster scaffold protein + 2 Hydrogen sulfide + 4 Fe2+ + 2 L-Methionine + 2 5'-Deoxyadenosine + 2 Oxidized [2Fe-2S] ferredoxin (R12424, EC 2.8.1.8). Catalysed by lipoyl synthase: NMS_0274.

[Coenzyme A biosynthesis, pantothenate => CoA (module M00120, complete in this genome)]
Step 1: Pantothenate => D-4'-Phosphopantothenate. ATP + Pantothenate <=> ADP + D-4'-Phosphopantothenate (R03018, EC 2.7.1.33). Catalysed by type III pantothenate kinase: NMS_1442.
Step 2: D-4'-Phosphopantothenate => (R)-4'-Phosphopantothenoyl-L-cysteine. Reaction R04230 or R04231.
Step 3: (R)-4'-Phosphopantothenoyl-L-cysteine => Pantetheine 4'-phosphate. Reaction R03269.
Step 4: Pantetheine 4'-phosphate => Dephospho-CoA. ATP + Pantetheine 4'-phosphate <=> Diphosphate + Dephospho-CoA (R03035, EC 2.7.7.3). Catalysed by pantetheine-phosphate adenylyltransferase: NMS_0255.
Step 5: Dephospho-CoA => CoA. ATP + Dephospho-CoA <=> ADP + CoA (R00130, EC 2.7.1.24). Catalysed by dephospho-CoA kinase: NMS_1879.

[Riboflavin biosynthesis, plants and bacteria, GTP => riboflavin/FMN/FAD (module M00125, partly present)]
Step 1: GTP => 2,5-Diamino-6-(5-phospho-D-ribosylamino)pyrimidin-4(3H)-one. GTP + 4 H2O <=> Formate + 2,5-Diamino-6-(5-phospho-D-ribosylamino)pyrimidin-4(3H)-one + 2 Orthophosphate (R00425, EC 3.5.4.25). Catalysed by 3,4-dihydroxy 2-butanone 4-phosphate synthase / GTP cyclohydrolase II: NMS_2704.
Step 2: 2,5-Diamino-6-(5-phospho-D-ribosylamino)pyrimidin-4(3H)-one => 5-Amino-6-(5'-phosphoribosylamino)uracil. 2,5-Diamino-6-(5-phospho-D-ribosylamino)pyrimidin-4(3H)-one + H2O <=> 5-Amino-6-(5'-phosphoribosylamino)uracil + Ammonia (R03459, EC 3.5.4.26). Catalysed by diaminohydroxyphosphoribosylaminopyrimidine deaminase / 5-amino-6-(5-phosphoribosylamino)uracil reductase: NMS_1861.
Step 3: 5-Amino-6-(5'-phosphoribosylamino)uracil => 5-Amino-6-(5'-phospho-D-ribitylamino)uracil. 5-Amino-6-(5'-phospho-D-ribitylamino)uracil + NADP+ <=> 5-Amino-6-(5'-phosphoribosylamino)uracil + NADPH + H+ (R03458, EC 1.1.1.193). Catalysed by diaminohydroxyphosphoribosylaminopyrimidine deaminase / 5-amino-6-(5-phosphoribosylamino)uracil reductase: NMS_1861.
Step 4: 5-Amino-6-(5'-phospho-D-ribitylamino)uracil => 5-Amino-6-(1-D-ribitylamino)uracil. Reaction R07280.
Step 5: New starting compound: D-Ribulose 5-phosphate => L-3,4-Dihydroxybutan-2-one 4-phosphate. D-Ribulose 5-phosphate <=> L-3,4-Dihydroxybutan-2-one 4-phosphate + Formate (R07281, EC 4.1.99.12). Catalysed by 3,4-dihydroxy 2-butanone 4-phosphate synthase / GTP cyclohydrolase II: NMS_2704.
Step 6: 5-Amino-6-(1-D-ribitylamino)uracil + L-3,4-Dihydroxybutan-2-one 4-phosphate => 6,7-Dimethyl-8-(D-ribityl)lumazine. 5-Amino-6-(1-D-ribitylamino)uracil + L-3,4-Dihydroxybutan-2-one 4-phosphate <=> 6,7-Dimethyl-8-(D-ribityl)lumazine + 2 H2O + Orthophosphate (R04457, EC 2.5.1.78). Catalysed by 6,7-dimethyl-8-ribityllumazine synthase: NMS_1916.
Step 7: 6,7-Dimethyl-8-(D-ribityl)lumazine => Riboflavin. 2 6,7-Dimethyl-8-(D-ribityl)lumazine <=> Riboflavin + 5-Amino-6-(1-D-ribitylamino)uracil (R00066, EC 2.5.1.9). Catalysed by riboflavin synthase: NMS_0794.
Step 8: Riboflavin => FMN. ATP + Riboflavin <=> ADP + FMN (R00549, EC 2.7.1.26). Catalysed by riboflavin kinase / FMN adenylyltransferase: NMS_0444.
Step 9: FMN => FAD. ATP + FMN <=> Diphosphate + FAD (R00161, EC 2.7.7.2). Catalysed by riboflavin kinase / FMN adenylyltransferase: NMS_0444.

[Heme biosynthesis, bacteria, glutamyl-tRNA => coproporphyrin III => heme (module M00926, partly present)]
Step 1: L-Glutamyl-tRNA(Glu) => (S)-4-Amino-5-oxopentanoate. Reaction R04109 (NMS_0919), as in step 2 of module M00121.
Step 2: (S)-4-Amino-5-oxopentanoate => 5-Aminolevulinate. Reaction R02272 (NMS_1656), as in step 3 of module M00121.
Step 3: 5-Aminolevulinate => Porphobilinogen. Reaction R00036 (NMS_0901), as in step 4 of module M00121.
Step 4: Porphobilinogen => Hydroxymethylbilane. Reaction R00084 (NMS_0918), as in step 5 of module M00121.
Step 5: Hydroxymethylbilane => Uroporphyrinogen III. Reaction R03165 (NMS_0613), as in step 6 of module M00121.
Step 6: Uroporphyrinogen III => Coproporphyrinogen III. Reaction R03197 (NMS_0612), as in step 7 of module M00121.
Step 7: Coproporphyrinogen III => Coproporphyrin III. Coproporphyrinogen III + 3 Oxygen <=> Coproporphyrin III + 3 Hydrogen peroxide (R04178, EC 1.3.3.15). Catalysed by protoporphyrinogen/coproporphyrinogen III oxidase: NMS_1677.
Step 8: Coproporphyrin III => Fe-coproporphyrin III. Fe-coproporphyrin III + 2 H+ <=> Coproporphyrin III + Fe2+ (R11329, EC 4.99.1.9). Catalysed by protoporphyrin/coproporphyrin ferrochelatase: NMS_0578.
Step 9: Fe-coproporphyrin III => Heme. Reaction R11522.

[Menaquinone biosynthesis, chorismate (+ polyprenyl-PP) => menaquinol (module M00116, partly present)]
Step 1: Chorismate <=> Isochorismate. Reaction R01717.
Step 2: Isochorismate => 2-Succinyl-5-enolpyruvyl-6-hydroxy-3-cyclohexene-1-carboxylate. Isochorismate + 2-Oxoglutarate <=> 2-Succinyl-5-enolpyruvyl-6-hydroxy-3-cyclohexene-1-carboxylate + CO2 (R08165, EC 2.2.1.9). Catalysed by 2-succinyl-5-enolpyruvyl-6-hydroxy-3-cyclohexene-1-carboxylate synthase: NMS_2682.
Step 3: 2-Succinyl-5-enolpyruvyl-6-hydroxy-3-cyclohexene-1-carboxylate => (1R,6R)-6-Hydroxy-2-succinylcyclohexa-2,4-diene-1-carboxylate. Reaction R08166.
Step 4: (1R,6R)-6-Hydroxy-2-succinylcyclohexa-2,4-diene-1-carboxylate => 2-Succinylbenzoate. 2-Succinylbenzoate + H2O <=> (1R,6R)-6-Hydroxy-2-succinylcyclohexa-2,4-diene-1-carboxylate (R04031, EC 4.2.1.113). Catalysed by o-succinylbenzoate synthase: NMS_1852.
Step 5: 2-Succinylbenzoate => 2-Succinylbenzoyl-CoA. ATP + 2-Succinylbenzoate + CoA <=> AMP + Diphosphate + 2-Succinylbenzoyl-CoA (R04030, EC 6.2.1.26). Catalysed by o-succinylbenzoate---CoA ligase: NMS_1854.
Step 6: 2-Succinylbenzoyl-CoA => 1,4-Dihydroxy-2-naphthoyl-CoA. 2-Succinylbenzoyl-CoA <=> 1,4-Dihydroxy-2-naphthoyl-CoA + H2O (R07263, EC 4.1.3.36). Catalysed by naphthoate synthase: NMS_2674.
Step 7: 1,4-Dihydroxy-2-naphthoyl-CoA => 1,4-Dihydroxy-2-naphthoate. 1,4-Dihydroxy-2-naphthoyl-CoA + H2O <=> 1,4-Dihydroxy-2-naphthoate + CoA (R07262, EC 3.1.2.28). Catalysed by 1,4-dihydroxy-2-naphthoyl-CoA hydrolase: NMS_2684.
Step 8: 1,4-Dihydroxy-2-naphthoate + all-trans-Polyprenyl diphosphate => Demethylmenaquinol. all-trans-Polyprenyl diphosphate + 1,4-Dihydroxy-2-naphthoate <=> Demethylmenaquinol + Diphosphate + CO2 (R10757, EC 2.5.1.74). Catalysed by 1,4-dihydroxy-2-naphthoate polyprenyltransferase: NMS_2695.
Step 9: Demethylmenaquinol => Menaquinol. Demethylmenaquinol + S-Adenosyl-L-methionine <=> Menaquinol + S-Adenosyl-L-homocysteine (R09736, EC 2.1.1.163). Catalysed by demethylmenaquinone methyltransferase / 2-methoxy-6-polyprenyl-1,4-benzoquinol methylase: NMS_1306.

[Tetrahydrofolate biosynthesis, mediated by ribA and trpF, GTP => THF (module M00840, partly present)]
Step 1: GTP => 2,5-Diamino-6-(5-phospho-D-ribosylamino)pyrimidin-4(3H)-one. Reaction R00425 (NMS_2704), as in step 1 of module M00125.
Step 2: 2,5-Diamino-6-(5-phospho-D-ribosylamino)pyrimidin-4(3H)-one => Dihydroneopterin phosphate. Reaction R11072.
Step 3: Dihydroneopterin phosphate => 7,8-Dihydroneopterin. Reaction R04621.
Step 4: 7,8-Dihydroneopterin => 6-(Hydroxymethyl)-7,8-dihydropterin. 7,8-Dihydroneopterin <=> Glycolaldehyde + 6-(Hydroxymethyl)-7,8-dihydropterin (R03504, EC 4.1.2.25). Catalysed by 7,8-dihydroneopterin aldolase/epimerase/oxygenase: NMS_0822.
Step 5: 6-(Hydroxymethyl)-7,8-dihydropterin => 6-Hydroxymethyl-7,8-dihydropterin diphosphate. Reaction R03503.
Step 6: From the product of step 4: 6-(Hydroxymethyl)-7,8-dihydropterin => Dihydropteroate. 6-(Hydroxymethyl)-7,8-dihydropterin + 4-Aminobenzoate <=> Dihydropteroate + H2O (R03066, EC 2.5.1.15). Catalysed by dihydropteroate synthase: NMS_1547.
Step 7: From the product of step 5: 6-Hydroxymethyl-7,8-dihydropterin diphosphate => Dihydropteroate. 6-Hydroxymethyl-7,8-dihydropterin diphosphate + 4-Aminobenzoate <=> Diphosphate + Dihydropteroate (R03067, EC 2.5.1.15). Catalysed by dihydropteroate synthase: NMS_1547.
Step 8: Dihydropteroate => Dihydrofolate. ATP + Dihydropteroate + L-Glutamate <=> ADP + Orthophosphate + Dihydrofolate (R02237, EC 6.3.2.12, 6.3.2.17). Catalysed by dihydrofolate synthase / folylpolyglutamate synthase: NMS_1344.
Step 9: Dihydrofolate <=> Tetrahydrofolate. Tetrahydrofolate + NAD+ <=> Dihydrofolate + NADH + H+ (R00936, EC 1.5.1.3). Catalysed by dihydrofolate reductase: NMS_1098. Alternatively: Tetrahydrofolate + NADP+ <=> Dihydrofolate + NADPH + H+ (R00939, EC 1.5.1.3). Catalysed by dihydrofolate reductase: NMS_1098.

[NAD biosynthesis, tryptophan => quinolinate => NAD (module M00912, partly present)]
Step 1: L-Tryptophan => L-Formylkynurenine. L-Tryptophan + Oxygen <=> L-Formylkynurenine (R00678, EC 1.13.11.11). Catalysed by tryptophan 2,3-dioxygenase: NMS_0557.
Step 2: L-Formylkynurenine => L-Kynurenine. Reaction R01959.
Step 3: L-Kynurenine => 3-Hydroxy-L-kynurenine. L-Kynurenine + Oxygen + NADPH + H+ <=> 3-Hydroxy-L-kynurenine + NADP+ + H2O (R01960, EC 1.14.13.9). Catalysed by kynurenine 3-monooxygenase: NMS_1338.
Step 4: 3-Hydroxy-L-kynurenine => 3-Hydroxyanthranilate. 3-Hydroxy-L-kynurenine + H2O <=> 3-Hydroxyanthranilate + L-Alanine (R02668, EC 3.7.1.3). Catalysed by kynureninase: NMS_1339.
Step 5: 3-Hydroxyanthranilate => 2-Amino-3-carboxymuconate semialdehyde. 3-Hydroxyanthranilate + Oxygen <=> 2-Amino-3-carboxymuconate semialdehyde (R02665, EC 1.13.11.6). Catalysed by 3-hydroxyanthranilate 3,4-dioxygenase: NMS_0727.
Step 6: 2-Amino-3-carboxymuconate semialdehyde => Quinolinate. Quinolinate + H2O <=> 2-Amino-3-carboxymuconate semialdehyde (R04293). Non-enzymatic.
Step 7: Quinolinate => Nicotinate D-ribonucleotide. Nicotinate D-ribonucleotide + Diphosphate + CO2 <=> Quinolinate + 5-Phospho-alpha-D-ribose 1-diphosphate (R03348, EC 2.4.2.19). Catalysed by nicotinate-nucleotide pyrophosphorylase (carboxylating): NMS_2479.
Step 8: Nicotinate D-ribonucleotide => Deamino-NAD+. ATP + Nicotinate D-ribonucleotide <=> Diphosphate + Deamino-NAD+ (R03005, EC 2.7.7.18). Catalysed by nicotinate-nucleotide adenylyltransferase: NMS_0618.
Step 9: Deamino-NAD+ => NAD+. ATP + Deamino-NAD+ + Ammonia <=> AMP + Diphosphate + NAD+ (R00189, EC 6.3.1.5). Catalysed by NAD+ synthase: NMS_0331.

[Pimeloyl-ACP biosynthesis, BioC-BioH pathway, malonyl-ACP => pimeloyl-ACP (module M00572, partly present)]
Step 1: Malonyl-[acyl-carrier protein] => Malonyl-[acp] methyl ester. Reaction R09543.
Step 2: Malonyl-[acp] methyl ester => 3-Ketoglutaryl-[acp] methyl ester. Malonyl-[acp] methyl ester + Malonyl-[acyl-carrier protein] <=> 3-Ketoglutaryl-[acp] methyl ester + CO2 + Acyl-carrier protein (R10115, EC 2.3.1.179, 2.3.1.41). Catalysed by 3-oxoacyl-[acyl-carrier-protein] synthase I: NMS_2315; 3-oxoacyl-[acyl-carrier-protein] synthase II: NMS_0589.
Step 3: 3-Ketoglutaryl-[acp] methyl ester => 3-Hydroxyglutaryl-[acp] methyl ester. Reaction R10116.
Step 4: 3-Hydroxyglutaryl-[acp] methyl ester => Enoylglutaryl-[acp] methyl ester. 3-Hydroxyglutaryl-[acp] methyl ester <=> Enoylglutaryl-[acp] methyl ester + H2O (R10117, EC 4.2.1.59). Catalysed by 3-hydroxyacyl-[acyl-carrier-protein] dehydratase: NMS_2314.
Step 5: Enoylglutaryl-[acp] methyl ester => Glutaryl-[acp] methyl ester. Enoylglutaryl-[acp] methyl ester + NADPH + H+ <=> Glutaryl-[acp] methyl ester + NADP+ (R10118, EC 1.3.1.10). Catalysed by enoyl-[acyl-carrier protein] reductase I: NMS_1876.
Step 6: Glutaryl-[acp] methyl ester => 3-Ketopimeloyl-[acp] methyl ester. Glutaryl-[acp] methyl ester + Malonyl-[acyl-carrier protein] <=> 3-Ketopimeloyl-[acp] methyl ester + CO2 + Acyl-carrier protein (R10119, EC 2.3.1.179, 2.3.1.41). Catalysed by 3-oxoacyl-[acyl-carrier-protein] synthase I: NMS_2315; 3-oxoacyl-[acyl-carrier-protein] synthase II: NMS_0589.
Step 7: 3-Ketopimeloyl-[acp] methyl ester => 3-Hydroxypimeloyl-[acp] methyl ester. Reaction R10120.
Step 8: 3-Hydroxypimeloyl-[acp] methyl ester => Enoylpimeloyl-[acp] methyl ester. 3-Hydroxypimeloyl-[acp] methyl ester <=> Enoylpimeloyl-[acp] methyl ester + H2O (R10121, EC 4.2.1.59). Catalysed by 3-hydroxyacyl-[acyl-carrier-protein] dehydratase: NMS_2314.
Step 9: Enoylpimeloyl-[acp] methyl ester => Pimeloyl-[acyl-carrier protein] methyl ester. Enoylpimeloyl-[acp] methyl ester + NADPH + H+ <=> Pimeloyl-[acyl-carrier protein] methyl ester + NADP+ (R10122, EC 1.3.1.10). Catalysed by enoyl-[acyl-carrier protein] reductase I: NMS_1876.
Step 10: Pimeloyl-[acyl-carrier protein] methyl ester => Pimeloyl-[acyl-carrier protein]. Reaction R09725.

[De novo pyrimidine biosynthesis, glutamine (+ PRPP) => UMP (module M00051, partly present)]
Step 1: L-Glutamine => Carbamoyl phosphate. 2 ATP + L-Glutamine + HCO3- + H2O <=> 2 ADP + Orthophosphate + L-Glutamate + Carbamoyl phosphate (R00575, EC 6.3.5.5). Catalysed by carbamoyl-phosphate synthase large subunit: NMS_2570; carbamoyl-phosphate synthase small subunit: NMS_0209.
Step 2: Carbamoyl phosphate => N-Carbamoyl-L-aspartate. Carbamoyl phosphate + L-Aspartate <=> Orthophosphate + N-Carbamoyl-L-aspartate (R01397, EC 2.1.3.2). Catalysed by aspartate carbamoyltransferase catalytic subunit: NMS_2577.
Step 3: N-Carbamoyl-L-aspartate => (S)-Dihydroorotate. Reaction R01993.
Step 4: (S)-Dihydroorotate => Orotate. (S)-Dihydroorotate + Quinone <=> Orotate + Hydroquinone (R01868, EC 1.3.5.2). Catalysed by dihydroorotate dehydrogenase: NMS_1609.
Step 5: Orotate + 5-Phospho-alpha-D-ribose 1-diphosphate => Orotidine 5'-phosphate. Orotidine 5'-phosphate + Diphosphate <=> Orotate + 5-Phospho-alpha-D-ribose 1-diphosphate (R01870, EC 2.4.2.10). Catalysed by orotate phosphoribosyltransferase: NMS_0258.
Step 6: Orotidine 5'-phosphate => UMP. Orotidine 5'-phosphate <=> UMP + CO2 (R00965, EC 4.1.1.23). Catalysed by orotidine-5'-phosphate decarboxylase: NMS_1803.

[C1-unit interconversion, prokaryotes (module M00140, partly present)]
Step 1: Tetrahydrofolate => 5,10-Methylenetetrahydrofolate. 5,10-Methylenetetrahydrofolate + Glycine + H2O <=> Tetrahydrofolate + L-Serine (R00945, EC 2.1.2.1). Catalysed by glycine hydroxymethyltransferase: NMS_2790.
Step 2: 5,10-Methylenetetrahydrofolate <=> 5,10-Methenyltetrahydrofolate. 5,10-Methylenetetrahydrofolate + NADP+ <=> 5,10-Methenyltetrahydrofolate + NADPH (R01220, EC 1.5.1.5). Catalysed by methylenetetrahydrofolate dehydrogenase (NADP+) / methenyltetrahydrofolate cyclohydrolase: NMS_0166.
Step 3: 5,10-Methenyltetrahydrofolate <=> 10-Formyltetrahydrofolate. 5,10-Methenyltetrahydrofolate + H2O <=> 10-Formyltetrahydrofolate + H+ (R01655, EC 3.5.4.9). Catalysed by methylenetetrahydrofolate dehydrogenase (NADP+) / methenyltetrahydrofolate cyclohydrolase: NMS_0166.
Step 4: 10-Formyltetrahydrofolate => Tetrahydrofolate. Reaction R00943.

[Pantothenate biosynthesis, valine/L-aspartate => pantothenate (module M00119, partly present)]
Step 1: L-Valine <=> 3-Methyl-2-oxobutanoic acid. Reaction R01214.
Step 2: 3-Methyl-2-oxobutanoic acid => 2-Dehydropantoate. 5,10-Methylenetetrahydrofolate + 3-Methyl-2-oxobutanoic acid + H2O <=> Tetrahydrofolate + 2-Dehydropantoate (R01226, EC 2.1.2.11). Catalysed by 3-methyl-2-oxobutanoate hydroxymethyltransferase: NMS_2551.
Step 3: 2-Dehydropantoate => (R)-Pantoate. Reaction R02472.
Step 4: New starting compound: L-Aspartate => beta-Alanine. L-Aspartate <=> beta-Alanine + CO2 (R00489, EC 4.1.1.11). Catalysed by aspartate 1-decarboxylase: NMS_0719.
Step 5: (R)-Pantoate + beta-Alanine => Pantothenate. ATP + (R)-Pantoate + beta-Alanine <=> AMP + Diphosphate + Pantothenate (R02473, EC 6.3.2.1). Catalysed by pantoate--beta-alanine ligase: NMS_0718.

[Further reactions]
4-Amino-5-hydroxymethyl-2-methylpyrimidine diphosphate + 2-(2-Carboxy-4-methylthiazol-5-yl)ethyl phosphate => Thiamin monophosphate. 4-Amino-5-hydroxymethyl-2-methylpyrimidine diphosphate + 2-(2-Carboxy-4-methylthiazol-5-yl)ethyl phosphate <=> Thiamin monophosphate + Diphosphate + CO2 (R10712, EC 2.5.1.3). Catalysed by thiamine-phosphate pyrophosphorylase: NMS_2329.
Thiamin monophosphate => Thiamin diphosphate. ATP + Thiamin monophosphate <=> ADP + Thiamin diphosphate (R00617, EC 2.7.4.16). Catalysed by thiamine-monophosphate kinase: NMS_0943.
2-Methoxy-6-all-trans-polyprenyl-1,4-benzoquinol => 5-Methoxy-2-methyl-3-(all-trans-polyprenyl)benzene-1,4-diol. S-Adenosyl-L-methionine + 2-Methoxy-6-all-trans-polyprenyl-1,4-benzoquinol <=> S-Adenosyl-L-homocysteine + 5-Methoxy-2-methyl-3-(all-trans-polyprenyl)benzene-1,4-diol (R09737, EC 2.1.1.201). Catalysed by demethylmenaquinone methyltransferase / 2-methoxy-6-polyprenyl-1,4-benzoquinol methylase: NMS_1306.
Cob(II)yrinate a,c diamide => Adenosyl cobyrinate a,c diamide. 2 ATP + 2 Cob(II)yrinate a,c diamide + [Reduced NADPH---hemoprotein reductase] <=> 2 Triphosphate + 2 Adenosyl cobyrinate a,c diamide + [Oxidized NADPH---hemoprotein reductase] (R12184, EC 2.5.1.17). Catalysed by cob(I)alamin adenosyltransferase: NMS_1762.
UDP-glucose => UDP-glucuronate. UDP-glucose + H2O + 2 NAD+ <=> UDP-glucuronate + 2 NADH + 2 H+ (R00286, EC 1.1.1.22). Catalysed by UDPglucose 6-dehydrogenase: NMS_2746.
D-Glucuronate => L-Gulonate. L-Gulonate + NADP+ <=> D-Glucuronate + NADPH + H+ (R01481, EC 1.1.1.2). Catalysed by alcohol dehydrogenase (NADP+): NMS_1602.
2-Oxo-3-hydroxy-4-phosphobutanoate <=> O-Phospho-4-hydroxy-L-threonine. O-Phospho-4-hydroxy-L-threonine + 2-Oxoglutarate <=> 2-Oxo-3-hydroxy-4-phosphobutanoate + L-Glutamate (R05085, EC 2.6.1.52). Catalysed by phosphoserine aminotransferase: NMS_2490.
3-Amino-2-oxopropyl phosphate => Pyridoxine phosphate. 3-Amino-2-oxopropyl phosphate + 1-Deoxy-D-xylulose 5-phosphate <=> Pyridoxine phosphate + Orthophosphate + 2 H2O (R05838, EC 2.6.99.2). Catalysed by pyridoxine 5-phosphate synthase: NMS_1034.
3-Aminopropanal => beta-Alanine. 3-Aminopropanal + NAD+ + H2O <=> beta-Alanine + NADH + H+ (R00904, EC 1.2.1.3). Catalysed by aldehyde dehydrogenase (NAD+): NMS_2446.
8-Amino-7-(carboxyamino)nonanoate => Dethiobiotin. 8-Amino-7-(carboxyamino)nonanoate + ATP <=> Dethiobiotin + ADP + Orthophosphate (R12934, EC 6.3.3.3). Catalysed by dethiobiotin synthetase: NMS_0705.
gamma-L-Glutamyl-L-cysteine => Glutathione. ATP + gamma-L-Glutamyl-L-cysteine + Glycine <=> ADP + Orthophosphate + Glutathione (R00497, EC 6.3.2.3). Catalysed by glutathione synthase: NMS_2282.
Chorismate => 4-Amino-4-deoxychorismate. Chorismate + L-Glutamine <=> 4-Amino-4-deoxychorismate + L-Glutamate (R01716, EC 2.6.1.85). Catalysed by para-aminobenzoate synthetase component I: NMS_2753.
Heme => Heme O. Heme + H2O + trans,trans-Farnesyl diphosphate <=> Heme O + Diphosphate (R07411, EC 2.5.1.141). Catalysed by heme o synthase: NMS_0665.
Heme O => Heme A. Heme O + H2O + 2 Acceptor <=> Heme A + 2 Reduced acceptor (R07412, EC 1.17.99.9). Catalysed by heme a synthase: NMS_2606.
GTP => 7,8-Dihydroneopterin 3'-triphosphate. GTP + H2O <=> 7,8-Dihydroneopterin 3'-triphosphate + Formate (R00424, EC 3.5.4.16). Catalysed by GTP cyclohydrolase IA: NMS_1531, NMS_2499.
7,8-Dihydroneopterin 3'-triphosphate => 6-Pyruvoyltetrahydropterin. 7,8-Dihydroneopterin 3'-triphosphate <=> 6-Pyruvoyltetrahydropterin + Triphosphate (R04286, EC 4.2.3.12). Catalysed by 6-pyruvoyltetrahydropterin/6-carboxytetrahydropterin synthase: NMS_0608.
4-Methyl-5-(2-phosphooxyethyl)thiazole + 4-Amino-5-hydroxymethyl-2-methylpyrimidine diphosphate => Thiamin monophosphate. 4-Amino-5-hydroxymethyl-2-methylpyrimidine diphosphate + 4-Methyl-5-(2-phosphooxyethyl)thiazole <=> Diphosphate + Thiamin monophosphate (R03223, EC 2.5.1.3). Catalysed by thiamine-phosphate pyrophosphorylase: NMS_2329.
NAD+ => NADP+. ATP + NAD+ <=> ADP + NADP+ (R00104, EC 2.7.1.23). Catalysed by NAD+ kinase: NMS_1036.
Dihydrofolate <=> Folate. Dihydrofolate + NAD+ <=> Folate + NADH + H+ (R02235, EC 1.5.1.3). Catalysed by dihydrofolate reductase: NMS_1098.
Folate => Tetrahydrofolate. Tetrahydrofolate + 2 NAD+ <=> Folate + 2 NADH + 2 H+ (R00937, EC 1.5.1.3). Catalysed by dihydrofolate reductase: NMS_1098.
Tetrahydrofolate <=> THF-L-glutamate. ATP + Tetrahydrofolate + L-Glutamate <=> ADP + Orthophosphate + THF-L-glutamate (R00942, EC 6.3.2.17). Catalysed by dihydrofolate synthase / folylpolyglutamate synthase: NMS_1344.
Folate => Tetrahydrofolate. Tetrahydrofolate + 2 NADP+ <=> Folate + 2 NADPH + 2 H+ (R00940, EC 1.5.1.3). Catalysed by dihydrofolate reductase: NMS_1098.
Dihydrofolate <=> Folate. Dihydrofolate + NADP+ <=> Folate + NADPH + H+ (R02236, EC 1.5.1.3). Catalysed by dihydrofolate reductase: NMS_1098.
L-Methionine => S-Adenosyl-L-methionine. Orthophosphate + Diphosphate + S-Adenosyl-L-methionine <=> ATP + L-Methionine + H2O (R00177, EC 2.5.1.6). Catalysed by S-adenosylmethionine synthetase: NMS_0398.
Cob(I)alamin => Cobamide coenzyme. ATP + Cob(I)alamin <=> Triphosphate + Cobamide coenzyme (R01492, EC 2.5.1.17). Catalysed by cob(I)alamin adenosyltransferase: NMS_1762.
3-(4-Hydroxyphenyl)pyruvate => Homogentisate. 3-(4-Hydroxyphenyl)pyruvate + Oxygen <=> Homogentisate + CO2 (R02521, EC 1.13.11.27). Catalysed by 4-hydroxyphenylpyruvate dioxygenase: NMS_0555.
L-Cysteine => [Enzyme]-S-sulfanylcysteine. [Enzyme]-cysteine + L-Cysteine <=> [Enzyme]-S-sulfanylcysteine + L-Alanine (R07460, EC 2.8.1.7). Catalysed by cysteine desulfurase: NMS_1596.
7,8-Dihydrobiopterin => Tetrahydrobiopterin. Tetrahydrobiopterin + NADP+ <=> 7,8-Dihydrobiopterin + NADPH + H+ (R11765, EC 1.5.1.3). Catalysed by dihydrofolate reductase: NMS_1098.
THF-polyglutamate <=> THF-polyglutamate. ATP + THF-polyglutamate(n) + L-Glutamate <=> ADP + Orthophosphate + THF-polyglutamate(n+1) (R04241, EC 6.3.2.17). Catalysed by dihydrofolate synthase / folylpolyglutamate synthase: NMS_1344.

[Modules complete in this genome]
Adenine ribonucleotide biosynthesis, IMP => ADP,ATP (M00049)
Pyrimidine ribonucleotide biosynthesis, UMP => UDP/UTP,CDP/CTP (M00052)
Coenzyme A biosynthesis, pantothenate => CoA (M00120)
Heme biosynthesis, plants and bacteria, glutamate => heme (M00121)
Biotin biosynthesis, pimeloyl-ACP/CoA => biotin (M00123)
Lipoic acid biosynthesis, plants and bacteria, octanoyl-ACP => dihydrolipoyl-E2/H (M00881)
